Butanoate metabolism in Salmonella enterica subsp enterica serovar Enteritidis str CDC 2010K 1441
Subsystem of AGORA2 Salmonella enterica subsp enterica serovar Enteritidis str CDC 2010K 1441, a genome-scale metabolic model of Salmonella enterica subsp enterica serovar Enteritidis str CDC 2010K 1441, version 2.01. It holds 10 reactions and 10 genes.

1. (S)-3-Hydroxybutanoyl-coa[c] 3-epimerase (3HBCOAE), EC 5.1.2.3
   (S)-3-hydroxybutanoyl-CoA(4-) <-> (R)-3-hydroxybutanoyl-CoA(4-)  (cytosol)
   Genes: SEEE1441_RS24780 or SEEE1441_RS35290

2. (R)-3-Hydroxybutanoate:NAD+ oxidoreductase (BDH), EC 1.1.1.30
   (R)-3-hydroxybutyrate + NAD+ <-> Acetoacetate + H+ + NADH  (cytosol)
   Genes: SEEE1441_RS37045

3. Acetyl-CoA:acetoacetyl-CoA transferase, reversible (ACACCTr), EC 2.8.3.8
   Acetoacetyl-CoA + Acetate <-> Acetoacetate + Acetyl-CoA  (cytosol)
   Genes: SEEE1441_RS40370 and SEEE1441_RS40370

4. acetyl-CoA: 4-hydroxybutanoate CoA transferase (ACCOAT), EC 2.8.3.-
   4-Hydroxybutanoate + Acetyl-CoA <-> 4-Hydroxybutyryl-CoA + Acetate  (cytosol)
   Genes: SEEE1441_RS38070

5. Acetyl-CoA:butyrate-CoA transferase, reversible (BUTCTr), EC 2.8.3.8
   Acetate + Butanoyl-CoA <-> Acetyl-CoA + Butyrate  (cytosol)
   Genes: SEEE1441_RS40370 and SEEE1441_RS40370

6. glutaryl-CoA dehydrogenase (GLUTCOADH2), EC 1.3.8.6
   FAD + glutaryl-CoA(5-) + H+ -> crotonoyl-CoA(4-) + CO2 + FADH2  (cytosol)

7. acyl-CoA dehydrogenase (butanoyl-CoA) (ACOAD1), EC 1.3.8.1
   crotonoyl-CoA(4-) + H+ + NADH <-> Butanoyl-CoA + NAD+  (cytosol)
   Genes: SEEE1441_RS31760

8. Hydroxymethylglutaryl-CoA lyase (HMGL), EC 4.1.3.4
   Hydroxymethylglutaryl-CoA -> Acetoacetate + Acetyl-CoA  (cytosol)
   Genes: SEEE1441_RS38080

9. succinate-semialdehyde dehydrogenase (NAD), reversible (SSALxr), EC 1.2.1.16, 1.2.1.24
   H2O + NAD+ + Succinic semialdehyde <-> 2 H+ + NADH + Succinate  (cytosol)
   Genes: SEEE1441_RS25985 or SEEE1441_RS39545

10. succinate-semialdehyde dehydrogenase (NADP), reversible (SSALyr), EC 1.2.1.16
   H2O + NADP+ + Succinic semialdehyde <-> 2 H+ + NADPH + Succinate  (cytosol)
   Genes: SEEE1441_RS36420

Genes: SEEE1441_RS24780, SEEE1441_RS35290, SEEE1441_RS40370, SEEE1441_RS38070, SEEE1441_RS31760, SEEE1441_RS37045, SEEE1441_RS38080, SEEE1441_RS25985, SEEE1441_RS39545, SEEE1441_RS36420